Cardiolipin Biosynthesis CL(15:0/15:0/a-17:0/i-24:0) (PW280708)

Organism: Mus musculus
Category: Metabolic
Propagated by homology from PW206225

Description:
Cardiolipin (CL) is an important component of the inner mitochondrial membrane where it constitutes about 20% of the total lipid composition. It is essential for the optimal function of numerous enzymes that are involved in mitochondrial energy metabolism (Wikipedia). Cardiolipin biosynthesis occurs mainly in the mitochondria, but there also exists an alternative synthesis route for CDP-diacylglycerol that takes place in the endoplasmic reticulum. This second route may supplement this pathway. All membrane-localized enzymes are coloured dark green in the image. First, dihydroxyacetone phosphate (or glycerone phosphate) from glycolysis is used by the cytosolic enzyme glycerol-3-phosphate dehydrogenase [NAD(+)] to synthesize sn-glycerol 3-phosphate. Second, the mitochondrial outer membrane enzyme glycerol-3-phosphate acyltransferase esterifies an acyl-group to the sn-1 position of sn-glycerol 3-phosphate to form 1-acyl-sn-glycerol 3-phosphate (lysophosphatidic acid or LPA). Third, the enzyme 1-acyl-sn-glycerol-3-phosphate acyltransferase converts LPA into phosphatidic acid (PA or 1,2-diacyl-sn-glycerol 3-phosphate) by esterifying an acyl-group to the sn-2 position of the glycerol backbone. PA is then transferred to the inner mitochondrial membrane to continue cardiolipin synthesis. Fourth, magnesium-dependent phosphatidate cytidylyltransferase catalyzes the conversion of PA into CDP-diacylglycerol. Fifth, CDP-diacylglycerol--glycerol-3-phosphate 3-phosphatidyltransferase synthesizes phosphatidylglycerophosphate (PGP). Sixth, phosphatidylglycerophosphatase and protein-tyrosine phosphatase dephosphorylates PGP to form phosphatidylglycerol (PG). Last, cardiolipin synthase catalyzes the synthesis of cardiolipin by transferring a phosphatidyl group from a second CDP-diacylglycerol to PG. It requires a divalent metal cation cofactor.

Reactions among these elements:
1. Dihydroxyacetone phosphate + NADH => Glycerol 3-phosphate + NAD; catalyst: Glycerol-3-phosphate dehydrogenase [NAD(+)], cytoplasmic (Gpd1)
2. CDP-DG(15:0/15:0) + Glycerol 3-phosphate => PGP(15:0/15:0) + Cytidine monophosphate; catalyst: CDP-diacylglycerol--glycerol-3-phosphate 3-phosphatidyltransferase, mitochondrial
3. Pentadecanoyl-CoA + Glycerol 3-phosphate => Coenzyme A + LysoPA(15:0/0:0); catalyst: Glycerol-3-phosphate acyltransferase (Gpam), glycerol-3-phosphate acyltransferase
4. LysoPA(15:0/0:0) + Pentadecanoyl-CoA => Coenzyme A + PA(15:0/15:0); catalyst: 1-Acyl-sn-glycerol-3-phosphate acyltransferase epsilon

Proteins:
Glycerol-3-phosphate dehydrogenase [NAD(+)], cytoplasmic (Gpd1, P13707); Glycerol-3-phosphate dehydrogenase [NAD(+)], cytoplasmic (Gpd1, Q5DTS5); 1-Acyl-sn-glycerol-3-phosphate acyltransferase epsilon (Agpat5, Q9D1E8); 1-acyl-sn-glycerol-3-phosphate acyltransferase epsilon (Agpat5, Q8CGN6); Phosphatidate cytidylyltransferase 2 (Cds2, Q99L43); Phosphatidate cytidylyltransferase 2 (Cds2, Q6NSU1); CDP-diacylglycerol--glycerol-3-phosphate 3-phosphatidyltransferase, mitochondrial (Pgs1, Q8BHF7); CDP-diacylglycerol--glycerol-3-phosphate 3-phosphatidyltransferase, mitochondrial (Pgs1, Q8R4R7); Phosphatidylglycerophosphatase and protein-tyrosine phosphatase 1 (Ptpmt1, Q66GT5); Phosphatidylglycerophosphatase and protein-tyrosine phosphatase 1 (Ptpmt1, Q9D622); Glycerol-3-phosphate acyltransferase; Cardiolipin synthase

Genes in the diagram:
Gpam, Crls1

Metabolites:
CDP-DG(15:0/15:0); CDP-DG(a-17:0/i-24:0); Coenzyme A; Cytidine monophosphate; Cytidine triphosphate; Dihydroxyacetone phosphate; Glycerol 3-phosphate; Hydrogen Ion; LysoPA(15:0/0:0); NAD; NADH; PA(15:0/15:0); Pentadecanoyl-CoA; PG(16:0/16:0); PGP(15:0/15:0); Phosphate; Pyrophosphate; Water